bin_151 (msysbio/microbetag): Oxidoreduction of electron transfer metabolites
Organism: an organism or community that the file does not name
4 reactions and 8 genes.
The model file names no subsystems; reactions are grouped by the subsystem or pathway that their identifiers have in BiGG, VMH, KEGG or MetaCyc, so a group may be only a fragment of its pathway.

- Carbon monoxide + Oxidized ferredoxin + H2O -> CO2 + Reduced ferredoxin + 2 H+ in the cytosol. CO2FO, encoded by c_000000058606_5.
- Oxidized ferredoxin + Hydrogen -> Reduced ferredoxin + 2 H+ in the cytosol. FNRR3, encoded by c_000000096843_3 or c_000000096843_6 or c_000000291937_1.
- 4.5 H+ [cytosol] + Nicotinamide adenine dinucleotide - reduced [cytosol] + Ubiquinone-8 [cytosol] -> 3.5 H+ [extracellular space] + Nicotinamide adenine dinucleotide [cytosol] + Ubiquinol-8 [cytosol]. NADH dehydrogenase (ubiquinone-8 & 3.5 protons) (EC 1.6.5.3), encoded by c_000000022726_18 and c_000000161330_2 and c_000000509687_2.
- H+ + Nicotinamide adenine dinucleotide phosphate - reduced + Succinyl-CoA <-> Coenzyme A + Nicotinamide adenine dinucleotide phosphate + Succinic semialdehyde in the cytosol. Succinyl-coA reductase (NADPH) (EC 1.2.1.76), encoded by c_000000160234_2.

Genes: c_000000058606_5, c_000000096843_3, c_000000096843_6, c_000000291937_1, c_000000022726_18, c_000000161330_2, c_000000509687_2, c_000000160234_2